# Selenium Metabolism (SMP0467353)

Organism: Phascolarctobacterium succinatutens YIT 12067
Category: Metabolite Pathway / Metabolic
Propagated by homology from SMP0001908

## Summary
The selenium metabolism begins with the introduction of selenate and selenite to the cytosol through a sulphate permease system. Once in the cell, selenate can be reduced to selenite through nitrate reductases A and Z. Selenite then interacts with glutathione and 2 hydrogen ions resulting in the release of 2 water molecules, a hydroxide molecule, a glutathione disulfide and a selenodiglutathione. The latter compound then reacts with NADPH+H resulting in the release of a NADP, a glutathione and a glutathioselenol. Glutathiolselenol can then be oxidize resulting in a a glutathiolselenol ion which can then interact with a water molecule resulting in a release of glutathion and selenium Glutathiolselenol can also react with NADPH and hydrogen ion resulting in a release of glutathione, NADP, a hydroxide molecule and a hydrogen selenide. This compound can react in a reversible reaction by being oxidized resulting in a hydrogen selenide ion . This compound can then be phosphorylated by interacting with an ATP and releasing a AMP, a phosphate and a selenophosphate.